Coproplasma_avistercoris_corn_gapFilled_adapted (ParkinsonLab/Chicken_microbiome): L-tryptophan degradation VI (via tryptamine)
Organism: an organism or community that the file does not name
18 reactions and 1 gene.

- H2O + O2 + Tryptamine => H2O2 + NH3 + Indoleacetaldehyde in the cytosol. Tryptamine:oxygen oxidoreductase(deaminating)(flavin-containing) (EC 1.4.3.21, 1.4.3.4, 1.4.3.9), encoded by k141_742_15017_16090.
- H2O + O2 + Tyramine => H2O2 + NH3 + 4-Hydroxyphenylacetaldehyde in the cytosol. Tyramine:oxygen oxidoreductase(deaminating)(flavin-containing) (EC 1.4.3.21, 1.4.3.4, 1.4.3.9), encoded by k141_742_15017_16090.
- H2O + O2 + Aminoacetone => H2O2 + NH3 + 2-Oxopropanal in the cytosol. Aminoacetone:oxygen oxidoreductase(deaminating)(flavin-containing) (EC 1.4.3.21, 1.4.3.4, 1.4.3.9), encoded by k141_742_15017_16090.
- H2O + O2 + Arterenol => H2O2 + NH3 + 3,4-Dihydroxymandelaldehyde in the cytosol. 4-[(1R)-2-Amino-1-hydroxyethyl]-1,2-benzenediol:oxygen oxidoreductase(deaminating)(flavin-containing) (EC 1.4.3.21, 1.4.3.4, 1.4.3.9), encoded by k141_742_15017_16090.
- H2O + O2 + Phenethylamine => H2O2 + NH3 + alpha-Tolualdehyde in the cytosol. Phenethylamine:oxygen oxidoreductase (deaminating) (EC 1.4.3.21, 1.4.3.4, 1.4.3.9), encoded by k141_742_15017_16090.
- H2O + O2 + Serotonin => H2O2 + NH3 + 5-Hydroxyindoleacetaldehyde in the cytosol. 5-Hydroxytryptamine:oxygen oxidoreductase(deaminating)(flavin-containing) (EC 1.4.3.21, 1.4.3.4, 1.4.3.9), encoded by k141_742_15017_16090.
- H2O + O2 + L-Adrenaline => H2O2 + 3,4-Dihydroxymandelaldehyde + Methanamine in the cytosol. 4-[(1R)-1-Hydroxy-2-(methylamino)ethyl]-1,2-benzenediol:oxygen oxidoreductase(deaminating)(flavin-containing) (EC 1.4.3.21, 1.4.3.4, 1.4.3.9), encoded by k141_742_15017_16090.
- H2O + O2 + N-Acetylputrescine => H2O2 + NH3 + N4-Acetylaminobutanal in the cytosol. N-Acetylputrescine:oxygen oxidoreductase(deaminating)(flavin-containing) (EC 1.4.3.21, 1.4.3.4, 1.4.3.9), encoded by k141_742_15017_16090.
- H2O + O2 + Dopamine => H2O2 + NH3 + Protocatechuatealdehyde in the cytosol. 4-(2-Aminoethyl)-1,2-benzenediol:oxygen oxidoreductase(deaminating)(flavin-containing) (EC 1.4.3.21, 1.4.3.4, 1.4.3.9), encoded by k141_742_15017_16090.
- H2O + O2 + 3-Methylhistamine => H2O2 + NH3 + Methylimidazoleacetaldehyde in the cytosol. N-Methylhistamine:oxygen oxidoreductase (deaminating) (copper-containing) (EC 1.4.3.21, 1.4.3.4, 1.4.3.9), encoded by k141_742_15017_16090.
- H2O + O2 + 3-Methoxytyramine => H2O2 + NH3 + 3-Methoxy-4-hydroxyphenylacetaldehyde in the cytosol. 3-Methoxytyramine:oxygen oxidoreductase (deaminating) (copper-containing) (EC 1.4.3.21, 1.4.3.4, 1.4.3.9), encoded by k141_742_15017_16090.
- H2O + O2 + L-Normetanephrine => H2O2 + NH3 + 3-Methoxy-4-hydroxyphenylglycolaldehyde in the cytosol. L-Normetanephrine:oxygen oxidoreductase (deaminating) (copper-containing) (EC 1.4.3.21, 1.4.3.4, 1.4.3.9), encoded by k141_742_15017_16090.
- H2O + O2 + L-Metanephrine => H2O2 + Methanamine + 3-Methoxy-4-hydroxyphenylglycolaldehyde in the cytosol. L-Metanephrine:oxygen oxidoreductase (deaminating) (flavin-containing) (EC 1.4.3.21, 1.4.3.4, 1.4.3.9), encoded by k141_742_15017_16090.
- O2 + 3-Hydroxykynurenamine => H2O2 + NH3 + Quinoline-4,8-diol in the cytosol. 3-Hydroxykynurenamine:oxygen oxidoreductase(deaminating)(flavin-containing) (EC 1.4.3.21, 1.4.3.4, 1.4.3.9), encoded by k141_742_15017_16090.
- O2 + 5-Hydroxykynurenamine => H2O2 + NH3 + Quinoline-4,6-diol in the cytosol. 5-Hydroxykynurenamine:oxygen oxidoreductase(deaminating)(flavin-containing) (EC 1.4.3.21, 1.4.3.4, 1.4.3.9), encoded by k141_742_15017_16090.
- H2O + O2 + Didemethylcitalopram => H2O2 + NH3 + Citalopram aldehyde in the cytosol. didemethylcitalopram:oxygen oxidoreductase(deaminating)(flavin-containing) (EC 1.4.3.21, 1.4.3.4, 1.4.3.9), encoded by k141_742_15017_16090.
- H2O + O2 + Citalopram => H2O2 + Citalopram aldehyde + (CH3)2NH in the cytosol. Citalopram:oxygen oxidoreductase(deaminating)(flavin-containing) (EC 1.4.3.21, 1.4.3.4, 1.4.3.9), encoded by k141_742_15017_16090.
- H2O + O2 + Demethylcitalopram => H2O2 + Methanamine + Citalopram aldehyde in the cytosol. Demethylcitalopram:oxygen oxidoreductase(deaminating)(flavin-containing) (EC 1.4.3.21, 1.4.3.4, 1.4.3.9), encoded by k141_742_15017_16090.